KBase model GCF_000025925.1, a genome-scale metabolic model of Xylanibacter ruminicola 23: subsystems with one or two reactions
The model file names no subsystems; reactions are grouped by the subsystem or pathway that their identifiers have in BiGG, VMH, KEGG or MetaCyc, so a group may be only a fragment of its pathway.

- S-Ribosylhomocysteine → Homocysteine + 4-5-dihydroxy-2-3-pentanedione in the cytosol. S-ribosylhomocysteine lyase (EC 4.4.1.21), encoded by PRU_RS00620.
Subsystem: S-adenosyl-L-methionine cycle I

- D-Arabinose5-phosphate ⇌ D-Ribulose5-phosphate in the cytosol. D-arabinose-5-phosphate aldose-ketose-isomerase (EC 5.3.1.13), encoded by PRU_RS08425 and PRU_RS02250.
Subsystem: superpathway of (Kdo)2-lipid A biosynthesis

- H2S2O3 + O-Acetyl-L-serine + trdrd → Acetate + H+ + Sulfite + L-Cysteine + trdox in the cytosol. O3-acetyl-L-serine:thiosulfate 2-amino-2-carboxyethyltransferase (reducing, L-cysteine-forming) (EC 2.5.1.47, 2.5.1.49), encoded by cysK [PRU_RS14320].
Subsystem: Cysteine Metabolism

- ATP + Acetate ⇌ ADP + Acetylphosphate in the cytosol. ATP:acetate phosphotransferase (EC 2.7.2.1, 2.7.2.15), encoded by PRU_RS11650.
- Phosphate + Acetyl-CoA ⇌ CoA + Acetylphosphate in the cytosol. acetyl-CoA:phosphate acetyltransferase (EC 2.3.1.8), encoded by pta [PRU_RS11655].
Subsystem: Taurine and hypotaurine metabolism

- H2O [cytosol] → H2O [extracellular space]. H2Ot5, no gene assigned.
- L-Lysine [cytosol] + H+ [extracellular space] ⇌ L-Lysine [extracellular space] + H+ [cytosol]. L-lysine transport out via proton antiport reversible, encoded by PRU_RS01185.
Subsystem: Transport, Vacuolar

- S-Dihydroorotate + Menaquinone 8 → Orotate + Menaquinol 8 in the cytosol. dihydroorotic acid (menaquinone-8) (EC 1.3.3.1), encoded by PRU_RS02760 and PRU_RS02755.
Subsystem: Purine and Pyrimidine Biosynthesis

- Sedoheptulose 1,7-bisphosphate ⇌ Glycerone-phosphate + D-Erythrose4-phosphate in the cytosol. Sedoheptulose 1,7-bisphosphate D-glyceraldehyde-3-phosphate-lyase (EC 4.1.2.-, 4.1.2.13), encoded by PRU_RS10645.
- D-fructose-6-phosphate + Glyceraldehyde3-phosphate ⇌ D-Xylulose5-phosphate + D-Erythrose4-phosphate in the cytosol. D-Fructose 6-phosphate:D-glyceraldehyde-3-phosphate glycolaldehyde transferase (EC 2.2.1.1), encoded by PRU_RS01980.
Subsystem: Carbon fixation in photosynthetic organisms

- ATP + NH3 + Undecaprenyl-diphospho-N-acetylmuramoyl-(N-acetylglucosamine)-L-alanyl-D-glutamyl-L-lysyl-D-alanyl-D-alanine → ADP + Phosphate + H+ + Undecaprenyl-diphospho-N-acetylmuramoyl-(N-acetylglucosamine)-L-alanyl-D-glutaminyl-L-lysyl-D-alanyl-D-alanine in the cytosol. Undecaprenyl-diphospho-N-acetylmuramoyl-(N-acetylglucosamine)- (EC 6.3.1.2), encoded by PRU_RS10690.
Subsystem: Peptidoglycan Metabolism

- Inositol 1-phosphate ⇌ D-glucose-6-phosphate in the cytosol. myo-Inositol-1-phosphate synthase, encoded by PRU_RS06645.
Subsystem: Inositol phosphate metabolism

- APS + trdrd → AMP + H+ + Sulfite + trdox in the cytosol. AMP,sulfite:thioredoxin-disulfide oxidoreductase(adenosine-5'-phosphosulfate-forming) (EC 1.8.4.10), encoded by PRU_RS05485.
- 3-phosphoadenylylsulfate + trdrd → Adenosine 3-5-bisphosphate + H+ + Sulfite + trdox in the cytosol. adenosine 3',5'-bisphosphate,sulfite:oxidized-thioredoxin oxidoreductase (3'-phosphoadenosine-5'-phosphosulfate -forming) (EC 1.8.4.8), encoded by PRU_RS05485.
Subsystem: Sulfur metabolism

- H+ [extracellular space] + Uridine [extracellular space] ⇌ H+ [cytosol] + Uridine [cytosol]. Uridine permease, encoded by PRU_RS05550.
Subsystem: Transport, periplasmatic

- ATP + Lipoate ⇌ PPi + Lipoyl-AMP in the cytosol. ATP:lipoate adenylyltransferase (EC 2.7.7.63), encoded by PRU_RS10580.
Subsystem: Lipoic acid metabolism

- 2 H+ + 2 O2- → O2 + H2O2 in the cytosol. Superoxide:superoxide oxidoreductase (EC 1.15.1.1), encoded by PRU_RS08925.
Subsystem: superoxide radicals degradation

- H2O + GTP → Formate + H+ + 7,8-Dihydroneopterin 3'-triphosphate in the cytosol. GTP 7,8-8,9-dihydrolase (EC 3.5.4.16), encoded by folE [PRU_RS09645].
- 1-4-Dihydroxy-2-naphthoate + Farnesylfarnesylgeraniol → CO2 + PPi + 2-Demethylmenaquinol 8 in the cytosol. 1,4-dihydroxy-2-naphthoate octaprenyltransferase (EC 2.5.1.74), no gene assigned.
Subsystem: superpathway of chorismate metabolism

- H2O + Choline sulfate → Sulfate + H+ + Choline in the cytosol. Choline sulfate sulfohydrolase (EC 3.1.6.6), encoded by PRU_RS02075.
Subsystem: choline-O-sulfate degradation

- 2-Oxo-6-aminocaproate → H2O + H+ + delta1-Piperideine-2-carboxylate in the cytosol. 6-Amino-2-oxohexanoate cyclation, no gene assigned.
Subsystem: Lysine degradation

- H2O + Glucose-1-phosphate → Phosphate + D-Glucose in the cytosol. D-Glucose-1-phosphate phosphohydrolase (EC 3.1.3.10), encoded by PRU_RS14325.
Subsystem: glucose and glucose-1-phosphate degradation

- Fumarate + Menaquinol 8 ⇌ Succinate + Menaquinone 8 in the cytosol. fumarate reductase (EC 1.3.99.1), encoded by PRU_RS12505 or (PRU_RS12505 and PRU_RS12500).
- Fumarate + 2-Demethylmenaquinol 8 ⇌ Succinate + 2-Demethylmenaquinone 8 in the cytosol. fumarate reductase (EC 1.3.99.1), encoded by PRU_RS12505 or (PRU_RS12505 and PRU_RS12500).
Subsystem: Citric Acid Cycle

- NADH [cytosol] + 4.5 H+ [cytosol] + Ubiquinone-8 [cytosol] ⇌ NAD [cytosol] + 3.5 H+ [extracellular space] + Ubiquinol-8 [cytosol]. NADH dehydrogenase (ubiquinone-8 & 3.5 protons) (EC 1.6.5.3), encoded by PRU_RS08875 and PRU_RS08850 and PRU_RS08870 and PRU_RS08855 and nuoH [PRU_RS08880] and PRU_RS08885 and nuoL [PRU_RS08860] and nuoK [PRU_RS08865] and PRU_RS08895.
Subsystem: Oxidoreduction of electron transfer metabolites

- Isopentenyldiphosphate + Farnesyldiphosphate → PPi + H+ + trans,trans,cis-Geranylgeranyl diphosphate in the cytosol. Farnesyl diphosphate:Isopentenyl diphosphate farnesyl cistransferase (EC 2.5.1.-), encoded by PRU_RS11765 and PRU_RS12765.
Subsystem: rubber biosynthesis

- H2O + Cys-Gly ⇌ Glycine + L-Cysteine in the cytosol. L-cysteinylglycine dipeptidase (EC 3.4.11.1, 3.4.11.2, 3.4.11.23), encoded by (map [PRU_RS10805] and map [PRU_RS03795]) or (PRU_RS08040 and PRU_RS03895).
- L-Glutamate + Cys-Gly → H2O + GSH in the cytosol. glutathione gamma-glutamylaminopeptidase (EC 2.3.2.2, 3.4.19.13), no gene assigned.
Subsystem: Glutathione metabolism

- ADP [cytosol] + Phosphate [cytosol] + 4 H+ [extracellular space] ⇌ H2O [cytosol] + ATP [cytosol] + 3 H+ [cytosol]. F(1)-ATPase (EC 3.6.3.14, 7.1.2.2), encoded by PRU_RS06200 and atpA [PRU_RS06205] and atpD [PRU_RS06240] and PRU_RS06210 and atpC [PRU_RS06235].
Subsystem: ATP biosynthesis

- L-Alanine ⇌ D-Alanine in the cytosol. alanine racemase (EC 5.1.1.1), encoded by PRU_RS00650.
- ATP + 2 D-Alanine → ADP + Phosphate + H+ + Ala-Ala in the cytosol. D-AlanineD-Alanine ligase (ADP-forming) (EC 6.3.2.4), no gene assigned.
Subsystem: D-Alanine metabolism

- UDP-N-acetylglucosamine + Undecaprenylphosphate ⇌ UMP + Undecaprenyl diphospho N-acetyl-glucosamine in the cytosol. UDP-N-acetyl-D-glucosamine:undecaprenyl-phosphate N-acetyl-D-glucosamine phosphotransferase (EC 2.7.8.33), encoded by PRU_RS00555 and PRU_RS00560.
Subsystem: enterobacterial common antigen biosynthesis

- Succinate + Ubiquinone-8 ⇌ Fumarate + Ubiquinol-8 in the cytosol. fumarate reductase complex (i.e. FRD, involved in anaerobic respiration, repressed in aerobic respiration) (EC 1.3.5.1, 1.3.99.1), encoded by PRU_RS12505 or (PRU_RS12505 and PRU_RS12500).
Subsystem: aerobic respiration I (cytochrome c)

- L-Aspartate + H+ → CO2 + beta-Alanine in the cytosol. L-aspartate 1-carboxy-lyase (beta-alanine-forming) (EC 4.1.1.11, 4.1.1.15), encoded by panD [PRU_RS12605].
- ATP + beta-Alanine + Pantoate → PPi + AMP + 2 H+ + PAN in the cytosol. (R)-Pantoate:beta-alanine ligase (AMP-forming) (EC 6.3.2.1), encoded by panC [PRU_RS12600].
Subsystem: beta-Alanine metabolism

- ATP + CoA + ocdca → PPi + AMP + H+ + strcoa in the cytosol. acyl-coenzyme A ligase (EC 6.2.1.3), encoded by PRU_RS06755 and PRU_RS12795 and PRU_RS02395 and PRU_RS06750.
- ATP + CoA + Myristic acid → PPi + AMP + H+ + Myristoyl-CoA in the cytosol. acyl-coenzyme A ligase (EC 6.2.1.3), encoded by PRU_RS06755 and PRU_RS12795 and PRU_RS06750 and PRU_RS02395.
Subsystem: long-chain fatty acid activation

- CO2 + H+ + Succinyl-CoA + Reducedferredoxin ⇌ CoA + 2-Oxoglutarate + Oxidizedferredoxin in the cytosol. 2-oxoglutarate synthase (rev) (EC 1.2.7.3), encoded by (PRU_RS05995 and PRU_RS11690) or PRU_RS05985 or (PRU_RS11695 and PRU_RS05990) or PRU_RS06000.
Subsystem: Central Metabolism

- Fumarate + FADH2 → FAD + Succinate + H+ in the cytosol. Succinate:(acceptor) oxidoreductase (EC 1.3.99.1), encoded by PRU_RS12505 and PRU_RS12500.
Subsystem: Carbon fixation pathways in prokaryotes

- H+ [extracellular space] + K+ [cytosol] ⇌ H+ [cytosol] + K+ [extracellular space]. potassium transport out via proton antiport (EC 2.A.37.-.-), encoded by (PRU_RS14780 and PRU_RS11490) or trkA [PRU_RS14785].
Subsystem: Channel-type facilitator

- AMP + Triphosphate ⇌ ADP + PPi in the cytosol. adenylate kinase (Inorganic triphosphate), encoded by PRU_RS14725.
Subsystem: Nucleotide Metabolism

- H2O + 4-Nitrophenyl phosphate → Phosphate + PNP in the cytosol. 4-Nitrophenyl phosphate phosphohydrolase (EC 3.1.3.1, 3.1.3.2, 3.1.3.41), encoded by PRU_RS08900 and PRU_RS04405.
Subsystem: Aminobenzoate degradation

- S-Dihydroorotate + Ubiquinone-8 → Orotate + Ubiquinol-8 in the cytosol. (S)-dihydroorotate:quinone oxidoreductase (EC 1.3.3.1, 1.3.5.2), encoded by PRU_RS02760 and PRU_RS02755.
Subsystem: superpathway of histidine, purine, and pyrimidine biosynthesis

- L-Alanine + H+ + Pimeloyl-CoA → CoA + CO2 + 8-Amino-7-oxononanoate in the cytosol. 6-Carboxyhexanoyl-CoA:L-alanine C-carboxyhexanoyltransferase (decarboxylating) (EC 2.3.1.47), encoded by spt [PRU_RS02345].
Subsystem: Biotin metabolism

- K+ [extracellular space] ⇌ K+ [cytosol]. Potassium uptake (EC 1.A.1.-.-), encoded by PRU_RS08415.
Subsystem: Transport, Outer Membrane Porin

- ATP + Sedoheptulose7-phosphate ⇌ ADP + H+ + Sedoheptulose 1,7-bisphosphate in the cytosol. ATP:Sedoheptulose 7-phosphate 1-phosphotransferase (EC 2.7.1.11), encoded by pfkA [PRU_RS06250].
Subsystem: sedoheptulose bisphosphate bypass

- ATP + Formate + GAR → ADP + Phosphate + H+ + N-Formyl-GAR in the cytosol. glycinamide ribonucleotide transformylase (EC 2.1.2.-), encoded by purT [PRU_RS00860].
Subsystem: superpathway of purine nucleotides de novo biosynthesis II

- ATP + CoA + octadecenoate ⇌ PPi + AMP + Octadecenoyl-CoA in the cytosol. fatty-acid--CoA ligase (octadecenoate), encoded by PRU_RS06755 and PRU_RS12795 and PRU_RS06750 and PRU_RS02395.
Subsystem: Fatty acid activation

- 2-Oxoglutarate + L-Phenylalanine ⇌ L-Glutamate + Phenylpyruvate in the cytosol. L-Phenylalanine:2-oxoglutarate aminotransferase (EC 2.6.1.1, 2.6.1.5, 2.6.1.57), encoded by PRU_RS06115 or (hisC [PRU_RS01955] and PRU_RS14915) or PRU_RS00435.
Subsystem: Phenylalanine metabolism

- Pyruvate + Glycolaldehyde → 2-Dehydro-3-deoxy-L-pentonate in the cytosol. 2-dehydro-3-deoxy-L-pentonate glycolaldehyde-lyase (pyruvate-forming) (EC 4.1.2.18, 4.1.2.28), no gene assigned.
- 2-Dehydro-3-deoxy-L-pentonate → H2O + 2,5-Dioxopentanoate in the cytosol. 2-Dehydro-3-deoxy-L-arabinonate hydro-lyase (EC 4.2.1.141, 4.2.1.43), no gene assigned.
Subsystem: Ascorbate and aldarate metabolism

- 3 H+ + kdo2-lipid a + ADP-L-glycero-D-manno-heptose → ADP + heptosyl-kdo2-lipidA in the cytosol. heptosyltransferase I (LPS core synthesis) (EC 2.4.-.-), no gene assigned.
- ADP-L-glycero-D-manno-heptose + heptosyl-kdo2-lipidA → ADP + heptosyl-heptosyl-kdo2-lipidA in the cytosol. heptosyltransferase II (LPS core synthesis) (EC 2.-.-.-), no gene assigned.
Subsystem: Lipid A-core biosynthesis (E. coli K-12)

- Pyruvate + L-Aspartate4-semialdehyde → 2 H2O + H+ + Dihydrodipicolinate in the cytosol. L-Aspartate-4-semialdehyde hydro-lyase (adding pyruvate and cyclizing) (EC 4.2.1.52), no gene assigned.
Subsystem: L-lysine biosynthesis I

- 7 H2O + 15 NADP + 9 CoA + 8 CO2 + octadecenoate → 15 NADPH + Acetyl-CoA + 22 H+ + 8 Malonyl-CoA in the cytosol. b-ketoacyl synthetase (n-C18:1), no gene assigned.
Subsystem: Fatty acid synthesis

- Isopentenyldiphosphate + all-trans-Hexaprenyl diphosphate → PPi + H+ + all-trans-Heptaprenyl diphosphate in the cytosol. trans-hexaprenyltranstransferase (EC 2.5.1.-, 2.5.1.30), no gene assigned.
Subsystem: Teichoic acid biosynthesis

- NAD + CoA + 4MOP → NADH + CO2 + Isovaleryl-CoA in the cytosol. 4-methyl-2-oxopentanoate:NAD+ oxidoreductase (CoA-mehtylpropanoylating) (EC 1.2.1.25), no gene assigned.
Subsystem: L-leucine degradation I

- Glycerol-3-phosphate + strcoa → CoA + 1-octadecanoyl-sn-glycerol 3-phosphate in the cytosol. acyl-CoA:sn-glycerol-3-phosphate 1-O-acyltransferase (EC 2.3.1.15), no gene assigned.
Subsystem: superpathway of phospholipid biosynthesis I (bacteria)

- H2O + NADP + p-Hydroxybenzaldehyde → NADPH + 2 H+ + 4-Hydroxybenzoate in the cytosol. 4-Hydroxybenzaldehyde:NADP+ oxidoreductase (EC 1.2.1.7), no gene assigned.
Subsystem: Toluene degradation

- 2 H2O + NADP + Octadecenoyl-CoA → NADPH + O2 + 2 H+ + strcoa in the cytosol. stearoyl-CoA desaturase (n-C18:0CoA -> n-C18:1CoA), no gene assigned.
Subsystem: Fatty Acid Metabolism

- NAD + 2-Isopropylmalate → NADH + CO2 + 4MOP in the cytosol. 3-isopropylmalate dehydrogenase, no gene assigned.
Subsystem: Valine, leucine, and isoleucine metabolism

- 8 NADH + 9 Acetyl-CoA + 7 H2O2 + 9 H+ → 8 H2O + 8 NAD + 7 O2 + 8 CoA + Octadecenoyl-CoA in the cytosol. Fatty acid oxidation (double bond on odd num. carbon), peroxisomal, no gene assigned.
- 6 NADH + 7 Acetyl-CoA + 5 H2O2 + 7 H+ → 6 H2O + 6 NAD + 5 O2 + 6 CoA + Tetradecenoyl-CoA in the cytosol. Fatty acid oxidation (double bond on odd num. carbon), peroxisomal, no gene assigned.
Subsystem: Fatty Acid Degradation

- NAD + CoA + 3MOP → NADH + CO2 + 2-Methylbutyryl-CoA in the cytosol. (S)-3-methyl-2-oxopentanoate:NAD+ 2-oxidoreductase (CoA-methylbutanoylating) (EC 1.2.1.-, 1.2.1.25), no gene assigned.
Subsystem: L-isoleucine degradation I